Cell Envelope Biosynthesis in an organism or community that the file does not name
Subsystem of EColiCore2_deFBA (YannickDuport/rdeFBA-Variability), a genome-scale metabolic model of an organism or community that the file does not name. It holds 23 reactions and 23 genes.
The model file names no subsystems; reactions are grouped by the subsystem or pathway that their identifiers have in BiGG, VMH, KEGG or MetaCyc, so a group may be only a fragment of its pathway.

- 2 D-Alanine + ATP C10H12N5O13P3 ⇌ ADP C10H12N5O10P2 + D-Alanyl-D-alanine + H+ + Phosphate in the cytosol. D-alanine-D-alanine ligase (reversible) (EC 6.3.2.4), encoded by R_ALAALAr_enzyme_gene.
- D-Alanyl-D-alanine + ATP C10H12N5O13P3 + UDP-N-acetylmuramoyl-L-alanyl-D-gamma-glutamyl-meso-2,6-diaminopimelate → ADP C10H12N5O10P2 + H+ + Phosphate + UDP-N-acetylmuramoyl-L-alanyl-D-glutamyl-meso-2,6-diaminopimeloyl-D-alanyl-D-alanine in the cytosol. UDP-N-acetylmuramoyl-L-alanyl-D-glutamyl-meso-2,6-diaminopimeloyl-D-alanyl-D-alanine synthetase (EC 6.3.2.10), encoded by R_UGMDDS_enzyme_gene.
- Undecaprenyl phosphate + UDP-N-acetylmuramoyl-L-alanyl-D-glutamyl-meso-2,6-diaminopimeloyl-D-alanyl-D-alanine → Undecaprenyl-diphospho-N-acetylmuramoyl-L-alanyl-D-glutamyl-meso-2,6-diaminopimeloyl-D-alanyl-D-alanine + UMP C9H11N2O9P in the cytosol. Phospho-N-acetylmuramoyl-pentapeptide-transferase (meso-2,6-diaminopimelate) (EC 2.7.8.13), encoded by R_PAPPT3_enzyme_gene.
- UDP-N-acetyl-D-glucosamine + Undecaprenyl-diphospho-N-acetylmuramoyl-L-alanyl-D-glutamyl-meso-2,6-diaminopimeloyl-D-alanyl-D-alanine → H+ + Undecaprenyl-diphospho-N-acetylmuramoyl-(N-acetylglucosamine)-L-ala-D-glu-meso-2,6-diaminopimeloyl-D-ala-D-ala + UDP C9H11N2O12P2 in the cytosol. UDP-N-acetylglucosamine-N-acetylmuramyl-(pentapeptide)pyrophosphoryl-undecaprenol N-acetylglucosamine transferase (EC 2.4.1.227), encoded by R_UAGPT3_enzyme_gene.
- Dodecanoyl-CoA (n-C12:0CoA) + H2O → Coenzyme A + Dodecanoate (n-C12:0) + H+ in the cytosol. Fatty-acid-CoA thioesterase (dodecanoate) (EC 3.1.2.2), encoded by R_FACOAE120_enzyme_gene.
- ACP + ATP C10H12N5O13P3 + Dodecanoate (n-C12:0) → AMP C10H12N5O7P + Dodecanoyl-ACP (n-C12:0ACP) + Diphosphate in the cytosol. Acyl-[acyl-carrier-protein] synthetase  (n-C12:0) (EC 6.2.1.), encoded by R_AACPS7_enzyme_gene.
- Dodecanoyl-ACP (n-C12:0ACP) + H+ + Malonyl-[acyl-carrier protein] → 3-Oxotetradecanoyl-[acyl-carrier protein] + ACP + CO2 in the cytosol. 3-oxoacyl-[acyl-carrier-protein] synthase (n-C14:0) (EC 2.3.1.86), encoded by R_3OAS140_enzyme_gene.
- 3-Oxotetradecanoyl-[acyl-carrier protein] + H+ + Nicotinamide adenine dinucleotide phosphate - reduced ⇌ (R)-3-Hydroxytetradecanoyl-[acyl-carrier protein] + Nicotinamide adenine dinucleotide phosphate in the cytosol. 3-oxoacyl-[acyl-carrier-protein] reductase (n-C14:0) (EC 1.1.1.100, 2.3.1.-, 2.3.1.85), encoded by R_3OAR140_enzyme_gene.
- ACP + ATP C10H12N5O13P3 + Hexadecanoate (n-C16:0) → AMP C10H12N5O7P + Palmitoyl-ACP (n-C16:0ACP) + Diphosphate in the cytosol. Acyl-[acyl-carrier-protein] synthetase  (n-C16:0) (EC 6.2.1.20), encoded by R_AACPS3_enzyme_gene.
- ACP + ATP C10H12N5O13P3 + Hexadecenoate (n-C16:1) → AMP C10H12N5O7P + Cis-hexadec-9-enoyl-[acyl-carrier protein] (n-C16:1) + Diphosphate in the cytosol. Acyl-[acyl-carrier-protein] synthetase  (n-C16:1), encoded by R_AACPS4_enzyme_gene.
- H2O + Palmitoyl-CoA (n-C16:0CoA) → Coenzyme A + H+ + Hexadecanoate (n-C16:0) in the cytosol. Fatty-acid-CoA thioesterase (hexadecanoate) (EC 3.1.2.2, 3.1.2.22), encoded by R_FACOAE160_enzyme_gene.
- H2O + Hexadecenoyl-CoA (n-C16:1CoA) → Coenzyme A + H+ + Hexadecenoate (n-C16:1) in the cytosol. Fatty-acid-CoA thioesterase (hexadecenoate), encoded by R_FACOAE161_enzyme_gene.
- Acetyl-CoA + D-Glucosamine 1-phosphate → N-Acetyl-D-glucosamine 1-phosphate + Coenzyme A + H+ in the cytosol. Glucosamine-1-phosphate N-acetyltransferase (EC 2.3.1.157, 2.3.1.4), encoded by R_G1PACT_enzyme_gene.
- N-Acetyl-D-glucosamine 1-phosphate + H+ + UTP C9H11N2O15P3 → Diphosphate + UDP-N-acetyl-D-glucosamine in the cytosol. UDP-N-acetylglucosamine diphosphorylase (EC 2.7.7.23), encoded by R_UAGDP_enzyme_gene.
- Phosphoenolpyruvate + UDP-N-acetyl-D-glucosamine → Phosphate + UDP-N-acetyl-3-O-(1-carboxyvinyl)-D-glucosamine in the cytosol. UDP-N-acetylglucosamine 1-carboxyvinyltransferase (EC 2.5.1.7), encoded by R_UAGCVT_enzyme_gene.
- H+ + Nicotinamide adenine dinucleotide phosphate - reduced + UDP-N-acetyl-3-O-(1-carboxyvinyl)-D-glucosamine → Nicotinamide adenine dinucleotide phosphate + UDP-N-acetylmuramate in the cytosol. UDP-N-acetylenolpyruvoylglucosamine reductase (EC 1.3.1.98), encoded by R_UAPGR_enzyme_gene.
- L-Alanine + ATP C10H12N5O13P3 + UDP-N-acetylmuramate → ADP C10H12N5O10P2 + H+ + Phosphate + UDP-N-acetylmuramoyl-L-alanine in the cytosol. UDP-N-acetylmuramoyl-L-alanine synthetase (EC 6.3.2.8), encoded by R_UAMAS_enzyme_gene.
- ATP C10H12N5O13P3 + D-Glutamate + UDP-N-acetylmuramoyl-L-alanine → ADP C10H12N5O10P2 + H+ + Phosphate + UDP-N-acetylmuramoyl-L-alanyl-D-glutamate in the cytosol. UDP-N-acetylmuramoyl-L-alanyl-D-glutamate synthetase (EC 6.3.2.9), encoded by R_UAMAGS_enzyme_gene.
- Meso-2,6-Diaminoheptanedioate + ATP C10H12N5O13P3 + UDP-N-acetylmuramoyl-L-alanyl-D-glutamate → ADP C10H12N5O10P2 + H+ + Phosphate + UDP-N-acetylmuramoyl-L-alanyl-D-gamma-glutamyl-meso-2,6-diaminopimelate in the cytosol. UDP-N-acetylmuramoyl-L-alanyl-D-glutamyl-meso-2,6-diaminopimelate synthetase (EC 6.3.2.13), encoded by R_UAAGDS_enzyme_gene.
- D-Fructose 6-phosphate + L-Glutamine → D-Glucosamine 6-phosphate + L-Glutamate in the cytosol. Glutamine-fructose-6-phosphate transaminase (EC 2.6.1.16), encoded by R_GF6PTA_enzyme_gene.
- D-Glucosamine 1-phosphate ⇌ D-Glucosamine 6-phosphate in the cytosol. Phosphoglucosamine mutase (EC 5.4.2.10), encoded by R_PGAMT_enzyme_gene.
- D-Glutamate ⇌ L-Glutamate in the cytosol. Glutamate racemase (EC 5.1.1.3), encoded by R_GLUR_enzyme_gene.
- H2O + Undecaprenyl diphosphate → H+ + Phosphate + Undecaprenyl phosphate in the cytosol. Undecaprenyl-diphosphatase, encoded by R_UDCPDP_enzyme_gene.